2702.165 (emmamglass/bacterialvaginosis_interactions): genome-scale metabolic model of Gardnerella vaginalis
File 2702.165.sbml in the GitHub repository emmamglass/bacterialvaginosis_interactions.

The model has 776 reactions, 838 metabolites and 376 genes. Metabolites by compartment: cytosol 737, extracellular 101.
The model file names no subsystems; reactions are grouped by the subsystem or pathway that their identifiers have in BiGG, VMH, KEGG or MetaCyc, so a group may be only a fragment of its pathway.

Subsystems (reactions, genes):
- Exchange and demand reactions: 102, 0
- Reactions with no subsystem: 86, 40
- Transport: 62, 0
- Purine metabolism: 61, 56
- Pyrimidine metabolism: 34, 34
- Fatty acid biosynthesis: 34, 5
- Metabolism of xenobiotics by cytochrome P450: 20, 2
- Glycolysis / Gluconeogenesis: 18, 23
- Phenylalanine, tyrosine and tryptophan biosynthesis: 15, 15
- Cysteine and methionine metabolism: 15, 17
- Arginine and proline metabolism: 14, 11
- One carbon pool by folate: 14, 9
- Pentose phosphate pathway: 14, 18
- Nicotinate and nicotinamide metabolism: 13, 15
- Amino sugar and nucleotide sugar metabolism: 12, 9
- Glycine, serine and threonine metabolism: 12, 14
- Pantothenate and CoA biosynthesis: 10, 6
- Terpenoid backbone biosynthesis: 9, 6
- Alanine, aspartate and glutamate metabolism: 9, 13
- Porphyrin and chlorophyll metabolism: 9, 10
- Starch and sucrose metabolism: 9, 14
- Folate biosynthesis: 9, 4
- Peptidoglycan biosynthesis: 8, 6
- Thiamine metabolism: 7, 5
- Ubiquinone and other terpenoid-quinone biosynthesis: 7, 4
- Fructose and mannose metabolism: 6, 6
- Glycerophospholipid metabolism: 6, 5
- Phenylalanine metabolism: 6, 8
- Drug metabolism - other enzymes: 6, 5
- Riboflavin metabolism: 5, 4
- Tyrosine metabolism: 5, 5
- Propanoate metabolism: 5, 6
- Glycerolipid metabolism: 4, 6
- Streptomycin biosynthesis: 4, 4
- Glyoxylate and dicarboxylate metabolism: 4, 5
- Pyruvate metabolism: 4, 4
- Galactose metabolism: 4, 6
- Selenocompound metabolism: 4, 12
- Valine, leucine and isoleucine degradation: 4, 3
- Drug metabolism - cytochrome P450: 4, 2
- Carbon fixation in photosynthetic organisms: 3, 4
- Methane metabolism: 3, 3
- Lysine biosynthesis: 3, 6
- Valine, leucine and isoleucine biosynthesis: 3, 3
- Nitrogen metabolism: 3, 6
- D-Glutamine and D-glutamate metabolism: 3, 5
- Vitamin B6 metabolism: 3, 2
- Taurine and hypotaurine metabolism: 3, 2
- Sphingolipid metabolism: 3, 4
- Aminobenzoate degradation: 3, 3
- D-Alanine metabolism: 2, 4
- Pentose and glucuronate interconversions: 2, 3
- Citrate cycle (TCA cycle): 2, 3
- Chloroalkane and chloroalkene degradation: 2, 4
- Naphthalene degradation: 2, 2
- Fatty Acid Degradation: 2, 3
- Butanoate metabolism: 2, 2
- Aminoacyl-tRNA biosynthesis: 2, 3
- Glutathione metabolism: 2, 1
- Tryptophan metabolism: 2, 3
- Biotin metabolism: 2, 2
- Inositol phosphate metabolism: 2, 1
- Cyanoamino acid metabolism: 2, 1
- fructoselysine and psicoselysine degradation: 2, 0
- hypotaurine degradation: 2, 0
- pyoverdine I biosynthesis: 2, 0
- Carotenoid biosynthesis: 2, 0
- archaetidylserine and archaetidylethanolamine biosynthesis: 2, 0
- Synthesis and degradation of ketone bodies: 1, 1
- pyruvate fermentation to acetate and lactate I: 1, 1
- superpathway of cytosolic glycolysis (plants), pyruvate dehydrogenase and TCA cycle: 1, 1
- S-methyl-5'-thioadenosine degradation III: 1, 1
- enterobacterial common antigen biosynthesis: 1, 1
- Biosynthesis of ansamycins: 1, 2
- Styrene degradation: 1, 2
- Butirosin and neomycin biosynthesis: 1, 1
- N-Glycan biosynthesis: 1, 2
- molybdenum cofactor biosynthesis: 1, 2
- Sulfur metabolism: 1, 1
- superpathway of seleno-compound metabolism: 1, 2
- Glycosphingolipid biosynthesis - ganglio series: 1, 1
- cyanate degradation: 1, 1
- Limonene and pinene degradation: 1, 1
- Caprolactam degradation: 1, 1
- Steroid hormone biosynthesis: 1, 1
- base-degraded thiamine salvage: 1, 1
- Fatty acid elongation: 1, 1
- Histidine metabolism: 1, 1
- Phenylpropanoid biosynthesis: 1, 1
- Retinol metabolism: 1, 1
- Ascorbate and aldarate metabolism: 1, 1
- Chlorocyclohexane and chlorobenzene degradation: 1, 1
- cellulose degradation I (cellulosome): 1, 0
- phosphopantothenate biosynthesis III (archaebacteria): 1, 0
- superpathway of phospholipid biosynthesis I (bacteria): 1, 0
- poly(ribitol phosphate) wall teichoic acid biosynthesis I (B. subtilis): 1, 0
- superpathway of ergosterol biosynthesis I: 1, 0
- acrylate degradation: 1, 0
- beta-Alanine metabolism: 1, 0
- sphingolipid recycling and degradation (yeast): 1, 0
- L-proline biosynthesis II (from arginine): 1, 0
- nitrogen fixation I (ferredoxin): 1, 0
- iron reduction and absorption: 1, 0
- hydrogen production I: 1, 0

Biomass reaction Biomass Reaction: 0.4 Protein biosynthesis + 0.15 RNA transcription + 0.05 DNA replication + 0.05 Lipid + 0.2 Cell Wall polymer + 0.2 Cofactor Pool + 20 H2O + 20 ATP => Biomass + 20 ADP + 20 Phosphate